One subsystem of Path2Models BMID000000140478, a genome-scale metabolic model of Coxiella burnetii (strain RSA 331 / Henzerling II): 71 reactions and 58 genes.
The model assigns no subsystems; reactions are grouped by the KEGG pathway of their KEGG reaction, so a group may be only a fragment of its pathway. Arrows are two-way because the pipeline did not curate directions.

reaction | equation | compartment | EC | gene rule | PMID
ATP:UMP phosphotransferase | UDP + ADP <=> ATP + UMP(2-) | intracellular | 2.7.4.14, 2.7.4.22, 2.7.4.25, 2.7.4.4 | COXBURSA331_A1543 or COXBURSA331_A0641 or MetaCyc_GI0X_1547_MONOMER or MetaCyc_GI0X_646_MONOMER | -
ATP:uridine 5'-phosphotransferase | H(+) + ADP + UMP(2-) <=> uridine + ATP | intracellular | 2.7.1.48 | COXBURSA331_A1079 or MetaCyc_GI0X_1085_MONOMER | -
UTP:uridine 5'-phosphotransferase | 2 H(+) + UDP + UMP(2-) <=> UTP (3-) + uridine | intracellular | 2.7.1.48 | COXBURSA331_A1079 | -
GTP:uridine 5'-phosphotransferase | H(+) + uridine + GTP <=> H(+) + GDP(2-) + UMP(2-) | intracellular | 2.7.1.48 | COXBURSA331_A1079 or MetaCyc_GI0X_1085_MONOMER | -
GTP:cytidine 5'-phosphotransferase | H(+) + cytidine + GTP <=> H(+) + GDP(2-) + CMP | intracellular | 2.7.1.-, 2.7.1.48 | COXBURSA331_A1079 | -
ITP:uridine 5'-phosphotransferase | 2 H(+) + UMP(2-) + IDP <=> uridine + ITP(3-) | intracellular | 2.7.1.48 | COXBURSA331_A1079 | -
ITP:cytidine 5'-phosphotransferase | 2 H(+) + CMP + IDP <=> cytidine + ITP(3-) | intracellular | 2.7.1.48 | COXBURSA331_A1079 | -
ATP:cytidine 5'-phosphotransferase | H(+) + CMP + ADP <=> ATP + cytidine | intracellular | 2.7.1.-, 2.7.1.48, 2.7.1.76 | COXBURSA331_A1079 | -
UTP:cytidine 5'-phosphotransferase | 2 H(+) + UDP + CMP <=> UTP (3-) + cytidine | intracellular | 2.7.1.48 | COXBURSA331_A1079 | -
dATP:cytidine 5'-phosphotransferase | H(+) + CMP + dADP <=> dATP + cytidine | intracellular | 2.7.1.48 | COXBURSA331_A1079 | -
dGTP:cytidine 5'-phosphotransferase | 2 H(+) + CMP + dGDP <=> cytidine + dGTP(3-) | intracellular | 2.7.1.48 | COXBURSA331_A1079 | -
dTTP:cytidine 5'-phosphotransferase | 2 H(+) + dTDP + CMP <=> cytidine + dTTP(3-) | intracellular | 2.7.1.48 | COXBURSA331_A1079 | -
dCTP:cytidine 5'-phosphotransferase | 2 H(+) + CMP + dCDP <=> cytidine + dCTP(3-) | intracellular | 2.7.1.48 | COXBURSA331_A1079 | -
dUTP:cytidine 5'-phosphotransferase | 2 H(+) + CMP + dUDP <=> cytidine + dUTP(3-) | intracellular | 2.7.1.48 | COXBURSA331_A1079 | -
Cytidine-5'-monophosphate phosphohydrolase | H2O + CMP <=> cytidine + phosphate | intracellular | 3.1.3.1, 3.1.3.2, 3.1.3.5 | COXBURSA331_A1377 or COXBURSA331_A1863 | -
Cytidine aminohydrolase | H(+) + H2O + cytidine <=> NH4(+) + uridine | intracellular | 3.5.4.5 | MetaCyc_GI0X_528_MONOMER or MetaCyc_GI0X_1536_MONOMER | -
CTP aminohydrolase | H(+) + H2O + CTP(3-) <=> UTP (3-) + NH4(+) | intracellular | 3.5.4.13 | COXBURSA331_A1877 | -
UTP:ammonia ligase (ADP-forming) | 2 H(+) + CTP(3-) + ADP + phosphate <=> UTP (3-) + NH4(+) + ATP | intracellular | 6.3.4.2 | COXBURSA331_A1872 | -
dCTP aminohydrolase | H(+) + H2O + dCTP(3-) <=> NH4(+) + dUTP(3-) | intracellular | 3.5.4.13, 3.5.4.14 | COXBURSA331_A1877 or MetaCyc_GI0X_1882_MONOMER | -
dUTP:uridine 5'-phosphotransferase | 2 H(+) + dUDP + UMP(2-) <=> uridine + dUTP(3-) | intracellular | 2.7.1.48 | COXBURSA331_A1079 | -
dUTP nucleotidohydrolase | H2O + dUTP(3-) <=> H(+) + diphosphate(3-) + dUMP | intracellular | 3.6.1.19, 3.6.1.23 | COXBURSA331_A0398 or COXBURSA331_A0152 or MetaCyc_GI0X_403_MONOMER | -
ATP:dUMP phosphotransferase | dUDP + ADP <=> dUMP + ATP | intracellular | 2.7.4.14, 2.7.4.22, 2.7.4.25, 2.7.4.4, 2.7.4.9, 2.7.4.- | COXBURSA331_A0608 | -
ATP:deoxyuridine 5'-phosphotransferase | H(+) + dUMP + ADP <=> ATP + 2'-deoxyuridine | intracellular | 2.7.1.21, 2.7.1.76 | COXBURSA331_A0016 or MetaCyc_GI0X_16_MONOMER | -
deoxyuridine:orthophosphate 2-deoxy-D-ribosyltransferase | 2'-deoxyuridine + phosphate <=> uracil + 2-deoxy-alpha-D-ribose 1-phosphate(2-) | intracellular | 2.4.2.1, 2.4.2.2, 2.4.2.23, 2.4.2.4 | - | -
thymidine:phosphate deoxy-alpha-D-ribosyltransferase | thymidine + phosphate <=> thymine + 2-deoxy-alpha-D-ribose 1-phosphate(2-) | intracellular | 2.4.2.2, 2.4.2.4 | - | -
Uridine:phosphate alpha-D-ribosyltransferase | uridine + phosphate <=> uracil + alpha-D-ribose 1-phosphate(2-) | intracellular | 2.4.2.2, 2.4.2.3 | COXBURSA331_A1217 | -
Cytosine aminohydrolase | H(+) + H2O + cytosine <=> NH4(+) + uracil | intracellular | 3.5.4.1 | - | -
dCMP aminohydrolase | H(+) + H2O + dCMP(2-) <=> NH4(+) + dUMP | intracellular | 3.5.4.12, 3.5.4.14 | MetaCyc_GI0X_528_MONOMER or MetaCyc_GI0X_1536_MONOMER | -
5,10-Methylenetetrahydrofolate:dUMP C-methyltransferase | (6R)-5,10-methylenetetrahydrofolate + dUMP <=> dTMP + dihydrofolate(2-) | intracellular | 2.1.1.45 | COXBURSA331_A1731 or MetaCyc_GI0X_1736_MONOMER | -
ATP:dTMP phosphotransferase | dTDP + ADP <=> dTMP + ATP | intracellular | 2.7.4.12, 2.7.4.9 | COXBURSA331_A0608 or MetaCyc_GI0X_613_MONOMER | -
Thymidylate 5'-phosphohydrolase | H2O + dTMP <=> thymidine + phosphate | intracellular | 3.1.3.35, 3.1.3.5 | COXBURSA331_A1377 or COXBURSA331_A1863 | -
ATP:thymidine 5'-phosphotransferase | H(+) + dTMP + ADP <=> ATP + thymidine | intracellular | 2.7.1.21 | COXBURSA331_A0016 or MetaCyc_GI0X_16_MONOMER | -
Deoxycytidine aminohydrolase | H(+) + H2O + 2'-deoxycytidine <=> NH4(+) + 2'-deoxyuridine | intracellular | 3.5.4.14, 3.5.4.5 | - | -
UMP:diphosphate phospho-alpha-D-ribosyltransferase | uracil + 5-phosphoribosyl diphosphate <=> diphosphate(3-) + UMP(2-) | intracellular | 2.4.2.9 | - | -
Orotidine-5'-phosphate:diphosphate phospho-alpha-D-ribosyl-transferase | orotate + 5-phosphoribosyl diphosphate <=> diphosphate(3-) + orotidine 5'-phosphate(3-) | intracellular | 2.4.2.10 | COXBURSA331_A0402 or MetaCyc_GI0X_407_MONOMER | -
orotidine-5'-phosphate carboxy-lyase (UMP-forming) | H(+) + orotidine 5'-phosphate(3-) <=> CO(2) + UMP(2-) | intracellular | 4.1.1.23 | COXBURSA331_A0645 or MetaCyc_GI0X_650_MONOMER | -
dATP:uridine 5'-phosphotransferase | H(+) + dADP + UMP(2-) <=> dATP + uridine | intracellular | 2.7.1.48 | COXBURSA331_A1079 | -
dGTP:uridine 5'-phosphotransferase | 2 H(+) + dGDP + UMP(2-) <=> uridine + dGTP(3-) | intracellular | 2.7.1.48 | COXBURSA331_A1079 | -
dTTP:uridine 5'-phosphotransferase | 2 H(+) + dTDP + UMP(2-) <=> uridine + dTTP(3-) | intracellular | 2.7.1.48 | COXBURSA331_A1079 | -
deoxythymidine triphosphate:DNA deoxynucleotidyltransferase (DNA-directed) | diphosphate(3-) + DNA <=> dTTP(3-) + DNA | intracellular | 2.7.7.7 | COXBURSA331_A0002 or COXBURSA331_A0426 or COXBURSA331_A0609 or COXBURSA331_A0671 or COXBURSA331_A0775 or COXBURSA331_A1489 or COXBURSA331_A1992 | -
Deoxycytidine triphosphate:DNA deoxynucleotidyltransferase (DNA-directed) | diphosphate(3-) + DNA <=> dCTP(3-) + DNA | intracellular | 2.7.7.7 | COXBURSA331_A0002 or COXBURSA331_A0426 or COXBURSA331_A0609 or COXBURSA331_A0671 or COXBURSA331_A0775 or COXBURSA331_A1489 or COXBURSA331_A1992 | -
dCTP:uridine 5'-phosphotransferase | 2 H(+) + dCDP + UMP(2-) <=> uridine + dCTP(3-) | intracellular | 2.7.1.48 | COXBURSA331_A1079 | -
ATP:dCDP phosphotransferase | H(+) + ATP + dCDP <=> dCTP(3-) + ADP | intracellular | 2.7.4.6 | COXBURSA331_A1402 or MetaCyc_GI0X_1408_MONOMER | -
Uridine 5'-monophosphate phosphohydrolase | H2O + UMP(2-) <=> uridine + phosphate | intracellular | 3.1.3.1, 3.1.3.2, 3.1.3.25, 3.1.3.31, 3.1.3.5, 3.1.4.16 | COXBURSA331_A1377 or COXBURSA331_A1863 | -
ATP:dTDP phosphotransferase | H(+) + dTDP + ATP <=> dTTP(3-) + ADP | intracellular | 2.7.4.6 | COXBURSA331_A1402 or MetaCyc_GI0X_1408_MONOMER | -
Uridine triphosphate pyrophosphohydrolase | H(+) + diphosphate(3-) + UMP(2-) <=> UTP (3-) + H2O | intracellular | 3.1.3.31, 3.1.4.1, 3.6.1.19, 3.6.1.23, 3.6.1.8, 3.6.1.9 | COXBURSA331_A0152 | -
UTP:RNA uridylyltransferase | diphosphate(3-) + A 3'-phosphopolynucleotide <=> UTP (3-) + A 3'-phosphopolynucleotide | intracellular | 2.7.7.48, 2.7.7.52, 2.7.7.6 | COXBURSA331_A0328 or COXBURSA331_A0329 or COXBURSA331_A0362 or COXBURSA331_A0408 | -
polyribonucleotide:phosphate uridylyltransferase | UDP + A 3'-phosphopolynucleotide <=> A 3'-phosphopolynucleotide + phosphate | intracellular | 2.7.7.8 | COXBURSA331_A1098 | -
CTP:RNA cytidylyltransferase (DNA-directed) | A 3'-phosphopolynucleotide + CTP(3-) <=> diphosphate(3-) + A 3'-phosphopolynucleotide | intracellular | 2.7.7.48, 2.7.7.6 | COXBURSA331_A0328 or COXBURSA331_A0329 or COXBURSA331_A0362 or COXBURSA331_A0408 | -
polyribonucleotide:phosphate cytidylyltransferase | CDP + A 3'-phosphopolynucleotide <=> A 3'-phosphopolynucleotide + phosphate | intracellular | 2.7.7.8 | COXBURSA331_A1098 | -
ATP:UDP phosphotransferase | H(+) + UDP + ATP <=> UTP (3-) + ADP | intracellular | 2.7.4.6 | COXBURSA331_A1402 or MetaCyc_GI0X_1408_MONOMER | -
UTP:L-glutamine amido-ligase (ADP-forming) | 2 H(+) + CTP(3-) + ADP + L-glutamate + phosphate <=> UTP (3-) + H2O + ATP + L-glutamine zwitterion | intracellular | 6.3.4.2 | COXBURSA331_A1872 or MetaCyc_GI0X_1877_MONOMER | -
hydrogen-carbonate:L-glutamine amido-ligase (ADP-forming, carbamate-phosphorylating) | H2O + 2 ATP + L-glutamine zwitterion + bicarbonate <=> 2 H(+) + carbamoyl phosphate(2-) + 2 ADP + L-glutamate + phosphate | intracellular | 6.3.5.5 | COXBURSA331_A1430 or COXBURSA331_A1431 or MetaCyc_GI0X_1435_MONOMER or MetaCyc_GI0X_1436_MONOMER | -
carbamoyl-phosphate:L-aspartate carbamoyltransferase | H(+) + N-carbamoyl-L-aspartate(2-) + phosphate <=> carbamoyl phosphate(2-) + L-aspartate(1-) | intracellular | 2.1.3.2 | COXBURSA331_A2221 or MetaCyc_GI0X_2226_MONOMER | -
UTP phosphohydrolase | H(+) + H(+) + UDP + phosphate <=> UTP (3-) + H2O | intracellular | 3.1.3.31, 3.1.3.8, 3.6.1.15, 3.6.1.28, 3.6.1.3, 3.6.1.39, 3.6.1.5, 3.6.1.6, 3.6.1.9, 3.6.3.44, 3.6.4.1, 3.6.4.12, 3.6.4.13, 3.6.4.2, 3.6.4.8, 3.6.4.9 | - | -
UDP phosphohydrolase | UDP + H2O <=> H(+) + UMP(2-) + phosphate | intracellular | 3.1.3.31, 3.6.1.15, 3.6.1.22, 3.6.1.42, 3.6.1.5, 3.6.1.6, 3.6.1.9, 3.6.4.9 | - | -
ATP:dUDP phosphotransferase | H(+) + ATP + dUDP <=> dUTP(3-) + ADP | intracellular | 2.7.4.6 | COXBURSA331_A1402 | -
(S)-dihydroorotate:fumarate oxidoreductase | orotate + succinate(2-) <=> (S)-dihydroorotate + fumarate(2-) | intracellular | 1.3.98.1 | COXBURSA331_A0969 or MetaCyc_GI0X_975_MONOMER | -
(S)-dihydroorotate amidohydrolase | H2O + (S)-dihydroorotate <=> H(+) + N-carbamoyl-L-aspartate(2-) | intracellular | 3.5.2.3 | COXBURSA331_A1891 or MetaCyc_GI0X_1896_MONOMER | -
(S)-dihydroorotate:quinone oxidoreductase | orotate + a quinol <=> a quinone + (S)-dihydroorotate | intracellular | 1.3.5.2 | COXBURSA331_A0969 | -
(S)-dihydroorotate:NAD+ oxidoreductase | H(+) + NADH(2-) + orotate <=> (S)-dihydroorotate + NAD(+) | intracellular | 1.3.1.14, 1.3.3.2, 1.3.99.11 | COXBURSA331_A0969 | -
2'-Deoxyuridine 5'-diphosphate:oxidized-thioredoxin 2'-oxidoreductase | thioredoxin + UDP <=> thioredoxin disulfide + H2O + dUDP | intracellular | 1.17.4.1 | COXBURSA331_A1736 or COXBURSA331_A1737 or MetaCyc_GI0X_1741_MONOMER or MetaCyc_GI0X_1742_MONOMER | -
NADPH:oxidized-thioredoxin oxidoreductase | H(+) + thioredoxin disulfide + NADPH <=> thioredoxin + NADP(+) | intracellular | 1.6.4.5, 1.8.1.9 | COXBURSA331_A1344 or MetaCyc_GI0X_1349_MONOMER | -
2'-Deoxycytidine diphosphate:oxidized-thioredoxin 2'-oxidoreductase | thioredoxin + CDP <=> thioredoxin disulfide + H2O + dCDP | intracellular | 1.17.4.1 | COXBURSA331_A1736 or COXBURSA331_A1737 | -
ATP:dCMP phosphotransferase | dCDP + ADP <=> dCMP(2-) + ATP | intracellular | 2.7.4.14, 2.7.4.25, 2.7.4.- | COXBURSA331_A0641 or MetaCyc_GI0X_646_MONOMER | -
2'-Deoxycytidine 5'-monophosphate phosphohydrolase | H2O + dCMP(2-) <=> 2'-deoxycytidine + phosphate | intracellular | 3.1.3.-, 3.1.3.5 | COXBURSA331_A1377 or COXBURSA331_A1863 | -
dCDP nucleotidohydrolase | H2O + dCDP <=> H(+) + dCMP(2-) + phosphate | intracellular | 3.6.1.12, 3.6.1.15, 3.6.1.19, 3.6.1.6, 3.6.1.9 | COXBURSA331_A0641 | -
ATP:CDP phosphotransferase | H(+) + CDP + ATP <=> CTP(3-) + ADP | intracellular | 2.7.4.3, 2.7.4.6 | COXBURSA331_A1402 or MetaCyc_GI0X_1408_MONOMER | -
CTP phosphohydrolase | H2O + CTP(3-) <=> H(+) + CDP + phosphate | intracellular | 3.1.3.2, 3.1.3.8, 3.1.4.16, 3.1.4.37, 3.6.1.15, 3.6.1.28, 3.6.1.3, 3.6.1.5, 3.6.1.6, 3.6.1.9, 3.6.3.44, 3.6.4.1, 3.6.4.12, 3.6.4.13, 3.6.4.2, 3.6.4.8, 3.6.4.9 | - | -
ATP:CMP phosphotransferase | CDP + ADP <=> ATP + CMP | intracellular | 2.7.4.14, 2.7.4.25, 2.7.4.3 | COXBURSA331_A0641 or MetaCyc_GI0X_646_MONOMER | -
CDP phosphohydrolase | H2O + CDP <=> H(+) + CMP + phosphate | intracellular | 3.1.3.2, 3.1.3.31, 3.1.4.16, 3.1.4.37, 3.6.1.15, 3.6.1.5, 3.6.1.6, 3.6.1.9, 3.6.4.9 | - | -

Genes: COXBURSA331_A1736, COXBURSA331_A1737, MetaCyc_GI0X_1741_MONOMER, MetaCyc_GI0X_1742_MONOMER, COXBURSA331_A1543, COXBURSA331_A0641, MetaCyc_GI0X_1547_MONOMER, MetaCyc_GI0X_646_MONOMER, COXBURSA331_A1430, COXBURSA331_A1431, MetaCyc_GI0X_1435_MONOMER, MetaCyc_GI0X_1436_MONOMER, COXBURSA331_A2221, MetaCyc_GI0X_2226_MONOMER, COXBURSA331_A1891, MetaCyc_GI0X_1896_MONOMER, COXBURSA331_A0969, MetaCyc_GI0X_975_MONOMER, COXBURSA331_A0402, MetaCyc_GI0X_407_MONOMER, COXBURSA331_A1098, COXBURSA331_A0328, COXBURSA331_A0329, COXBURSA331_A0362, COXBURSA331_A0408, COXBURSA331_A1402, MetaCyc_GI0X_1408_MONOMER, COXBURSA331_A1877, COXBURSA331_A1872, MetaCyc_GI0X_1877_MONOMER, COXBURSA331_A1079, MetaCyc_GI0X_1085_MONOMER, COXBURSA331_A1377, COXBURSA331_A1863, COXBURSA331_A1217, COXBURSA331_A1344, MetaCyc_GI0X_1349_MONOMER, MetaCyc_GI0X_1882_MONOMER, COXBURSA331_A0002, COXBURSA331_A0426, COXBURSA331_A0609, COXBURSA331_A0671, COXBURSA331_A0775, COXBURSA331_A1489, COXBURSA331_A1992, COXBURSA331_A0398, COXBURSA331_A0152, MetaCyc_GI0X_403_MONOMER, COXBURSA331_A0608, COXBURSA331_A0016, MetaCyc_GI0X_16_MONOMER, COXBURSA331_A1731, MetaCyc_GI0X_1736_MONOMER, MetaCyc_GI0X_613_MONOMER, COXBURSA331_A0645, MetaCyc_GI0X_650_MONOMER, MetaCyc_GI0X_528_MONOMER, MetaCyc_GI0X_1536_MONOMER

Subsystem: Pyrimidine metabolism